Pathway: Fatty acid metabolism - Argiope bruennichi (wasp spider)
KEGG pathway abru01212
Organism: Argiope bruennichi (wasp spider) (Eukaryotes > Animals > other Arthropods > Chelicerates)
Genes are placed on KEGG's reference pathway by orthology. The organism may not use every step.
Class: Pathway map

Fatty acid biosynthesis, elongation (module M00083, complete in this genome):
1. Acetyl-[acyl-carrier protein] + Malonyl-[acyl-carrier protein] => Acetoacetyl-[acp]. Acetyl-[acyl-carrier protein] + Malonyl-[acyl-carrier protein] <=> Acetoacetyl-[acp] + CO2 + Acyl-carrier protein (R04355, EC 2.3.1.179, 2.3.1.85). Catalysed by fatty acid synthase, animal type: 129972142, 129983957, 129984469; 3-oxoacyl-[acyl-carrier-protein] synthase II: 129968912.
2. Acetoacetyl-[acp] => (3R)-3-Hydroxybutanoyl-[acyl-carrier protein]. (3R)-3-Hydroxybutanoyl-[acyl-carrier protein] + NADP+ <=> Acetoacetyl-[acp] + NADPH + H+ (R04533, EC 2.3.1.85). Catalysed by fatty acid synthase, animal type: 129972142, 129983957, 129984469.
3. (3R)-3-Hydroxybutanoyl-[acyl-carrier protein] => But-2-enoyl-[acyl-carrier protein]. (3R)-3-Hydroxybutanoyl-[acyl-carrier protein] <=> But-2-enoyl-[acyl-carrier protein] + H2O (R04428, EC 2.3.1.85). Catalysed by fatty acid synthase, animal type: 129972142, 129983957, 129984469.
4. But-2-enoyl-[acyl-carrier protein] => Butyryl-[acp]. Butyryl-[acp] + NADP+ <=> But-2-enoyl-[acyl-carrier protein] + NADPH + H+ (R04430, EC 2.3.1.85, 1.3.1.-). Catalysed by fatty acid synthase, animal type: 129972142, 129983957, 129984469; mitochondrial enoyl-[acyl-carrier protein] reductase / trans-2-enoyl-CoA reductase: 129963255.
5. Butyryl-[acp] + Malonyl-[acyl-carrier protein] => 3-Oxohexanoyl-[acp]. Butyryl-[acp] + Malonyl-[acyl-carrier protein] <=> 3-Oxohexanoyl-[acp] + CO2 + Acyl-carrier protein (R04952, EC 2.3.1.179, 2.3.1.85). Catalysed by fatty acid synthase, animal type: 129972142, 129983957, 129984469; 3-oxoacyl-[acyl-carrier-protein] synthase II: 129968912.
6. 3-Oxohexanoyl-[acp] => (3R)-3-Hydroxyhexanoyl-[acyl-carrier protein]. (3R)-3-Hydroxyhexanoyl-[acyl-carrier protein] + NADP+ <=> 3-Oxohexanoyl-[acp] + NADPH + H+ (R04953, EC 2.3.1.85). Catalysed by fatty acid synthase, animal type: 129972142, 129983957, 129984469.
7. (3R)-3-Hydroxyhexanoyl-[acyl-carrier protein] => trans-Hex-2-enoyl-[acp]. (3R)-3-Hydroxyhexanoyl-[acyl-carrier protein] <=> trans-Hex-2-enoyl-[acp] + H2O (R04954, EC 2.3.1.85). Catalysed by fatty acid synthase, animal type: 129972142, 129983957, 129984469.
8. trans-Hex-2-enoyl-[acp] => Hexanoyl-[acp]. Hexanoyl-[acp] + NADP+ <=> trans-Hex-2-enoyl-[acp] + NADPH + H+ (R04956, EC 2.3.1.85, 1.3.1.-). Catalysed by fatty acid synthase, animal type: 129972142, 129983957, 129984469; mitochondrial enoyl-[acyl-carrier protein] reductase / trans-2-enoyl-CoA reductase: 129963255.
9. Hexanoyl-[acp] + Malonyl-[acyl-carrier protein] => 3-Oxooctanoyl-[acp]. Hexanoyl-[acp] + Malonyl-[acyl-carrier protein] <=> 3-Oxooctanoyl-[acp] + CO2 + Acyl-carrier protein (R04957, EC 2.3.1.179, 2.3.1.85). Catalysed by fatty acid synthase, animal type: 129972142, 129983957, 129984469; 3-oxoacyl-[acyl-carrier-protein] synthase II: 129968912.
10. 3-Oxooctanoyl-[acp] => (3R)-3-Hydroxyoctanoyl-[acyl-carrier protein]. (3R)-3-Hydroxyoctanoyl-[acyl-carrier protein] + NADP+ <=> 3-Oxooctanoyl-[acp] + NADPH + H+ (R04536, EC 2.3.1.85). Catalysed by fatty acid synthase, animal type: 129972142, 129983957, 129984469.
11. (3R)-3-Hydroxyoctanoyl-[acyl-carrier protein] => trans-Oct-2-enoyl-[acp]. (3R)-3-Hydroxyoctanoyl-[acyl-carrier protein] <=> trans-Oct-2-enoyl-[acp] + H2O (R04537, EC 2.3.1.85). Catalysed by fatty acid synthase, animal type: 129972142, 129983957, 129984469.
12. trans-Oct-2-enoyl-[acp] => Octanoyl-[acp]. Octanoyl-[acp] + NADP+ <=> trans-Oct-2-enoyl-[acp] + NADPH + H+ (R04959, EC 2.3.1.85, 1.3.1.-). Catalysed by fatty acid synthase, animal type: 129972142, 129983957, 129984469; mitochondrial enoyl-[acyl-carrier protein] reductase / trans-2-enoyl-CoA reductase: 129963255.
13. Octanoyl-[acp] + Malonyl-[acyl-carrier protein] => 3-Oxodecanoyl-[acp]. Octanoyl-[acp] + Malonyl-[acyl-carrier protein] <=> 3-Oxodecanoyl-[acp] + CO2 + Acyl-carrier protein (R04960, EC 2.3.1.179, 2.3.1.85). Catalysed by fatty acid synthase, animal type: 129972142, 129983957, 129984469; 3-oxoacyl-[acyl-carrier-protein] synthase II: 129968912.
14. 3-Oxodecanoyl-[acp] => (3R)-3-Hydroxydecanoyl-[acyl-carrier protein]. (3R)-3-Hydroxydecanoyl-[acyl-carrier protein] + NADP+ <=> 3-Oxodecanoyl-[acp] + NADPH (R04534, EC 2.3.1.85). Catalysed by fatty acid synthase, animal type: 129972142, 129983957, 129984469.
15. (3R)-3-Hydroxydecanoyl-[acyl-carrier protein] => trans-Dec-2-enoyl-[acp]. (3R)-3-Hydroxydecanoyl-[acyl-carrier protein] <=> trans-Dec-2-enoyl-[acp] + H2O (R04535, EC 2.3.1.85). Catalysed by fatty acid synthase, animal type: 129972142, 129983957, 129984469.
16. trans-Dec-2-enoyl-[acp] => Decanoyl-[acp]. Decanoyl-[acp] + NADP+ <=> trans-Dec-2-enoyl-[acp] + NADPH + H+ (R04962, EC 2.3.1.85, 1.3.1.-). Catalysed by fatty acid synthase, animal type: 129972142, 129983957, 129984469; mitochondrial enoyl-[acyl-carrier protein] reductase / trans-2-enoyl-CoA reductase: 129963255.
17. Decanoyl-[acp] + Malonyl-[acyl-carrier protein] => 3-Oxododecanoyl-[acp]. Decanoyl-[acp] + Malonyl-[acyl-carrier protein] <=> 3-Oxododecanoyl-[acp] + CO2 + Acyl-carrier protein (R04963, EC 2.3.1.179, 2.3.1.85). Catalysed by fatty acid synthase, animal type: 129972142, 129983957, 129984469; 3-oxoacyl-[acyl-carrier-protein] synthase II: 129968912.
18. 3-Oxododecanoyl-[acp] => (3R)-3-Hydroxydodecanoyl-[acyl-carrier protein]. (3R)-3-Hydroxydodecanoyl-[acyl-carrier protein] + NADP+ <=> 3-Oxododecanoyl-[acp] + NADPH + H+ (R04964, EC 2.3.1.85). Catalysed by fatty acid synthase, animal type: 129972142, 129983957, 129984469.
19. (3R)-3-Hydroxydodecanoyl-[acyl-carrier protein] => trans-Dodec-2-enoyl-[acp]. (3R)-3-Hydroxydodecanoyl-[acyl-carrier protein] <=> trans-Dodec-2-enoyl-[acp] + H2O (R04965, EC 2.3.1.85). Catalysed by fatty acid synthase, animal type: 129972142, 129983957, 129984469.
20. trans-Dodec-2-enoyl-[acp] => Dodecanoyl-[acyl-carrier protein]. Dodecanoyl-[acyl-carrier protein] + NADP+ <=> trans-Dodec-2-enoyl-[acp] + NADPH + H+ (R04725, EC 2.3.1.85, 1.3.1.-). Catalysed by fatty acid synthase, animal type: 129972142, 129983957, 129984469; mitochondrial enoyl-[acyl-carrier protein] reductase / trans-2-enoyl-CoA reductase: 129963255.
21. Dodecanoyl-[acyl-carrier protein] + Malonyl-[acyl-carrier protein] => 3-Oxotetradecanoyl-[acp]. Dodecanoyl-[acyl-carrier protein] + Malonyl-[acyl-carrier protein] <=> 3-Oxotetradecanoyl-[acp] + CO2 + Acyl-carrier protein (R04726, EC 2.3.1.179, 2.3.1.85). Catalysed by fatty acid synthase, animal type: 129972142, 129983957, 129984469; 3-oxoacyl-[acyl-carrier-protein] synthase II: 129968912.
22. 3-Oxotetradecanoyl-[acp] => (3R)-3-Hydroxytetradecanoyl-[acyl-carrier protein]. (3R)-3-Hydroxytetradecanoyl-[acyl-carrier protein] + NADP+ <=> 3-Oxotetradecanoyl-[acp] + NADPH + H+ (R04566, EC 2.3.1.85). Catalysed by fatty acid synthase, animal type: 129972142, 129983957, 129984469.
23. (3R)-3-Hydroxytetradecanoyl-[acyl-carrier protein] => trans-Tetradec-2-enoyl-[acp]. (3R)-3-Hydroxytetradecanoyl-[acyl-carrier protein] <=> trans-Tetradec-2-enoyl-[acp] + H2O (R04568, EC 2.3.1.85). Catalysed by fatty acid synthase, animal type: 129972142, 129983957, 129984469.
24. trans-Tetradec-2-enoyl-[acp] => Tetradecanoyl-[acp]. Tetradecanoyl-[acp] + NADP+ <=> trans-Tetradec-2-enoyl-[acp] + NADPH + H+ (R04967, EC 2.3.1.85, 1.3.1.-). Catalysed by fatty acid synthase, animal type: 129972142, 129983957, 129984469; mitochondrial enoyl-[acyl-carrier protein] reductase / trans-2-enoyl-CoA reductase: 129963255.
25. Tetradecanoyl-[acp] + Malonyl-[acyl-carrier protein] => 3-Oxohexadecanoyl-[acp]. Tetradecanoyl-[acp] + Malonyl-[acyl-carrier protein] <=> 3-Oxohexadecanoyl-[acp] + CO2 + Acyl-carrier protein (R04968, EC 2.3.1.179, 2.3.1.85). Catalysed by fatty acid synthase, animal type: 129972142, 129983957, 129984469; 3-oxoacyl-[acyl-carrier-protein] synthase II: 129968912.
26. 3-Oxohexadecanoyl-[acp] => (3R)-3-Hydroxypalmitoyl-[acyl-carrier protein]. (3R)-3-Hydroxypalmitoyl-[acyl-carrier protein] + NADP+ <=> 3-Oxohexadecanoyl-[acp] + NADPH + H+ (R04543, EC 2.3.1.85). Catalysed by fatty acid synthase, animal type: 129972142, 129983957, 129984469.
27. (3R)-3-Hydroxypalmitoyl-[acyl-carrier protein] => trans-Hexadec-2-enoyl-[acp]. (3R)-3-Hydroxypalmitoyl-[acyl-carrier protein] <=> trans-Hexadec-2-enoyl-[acp] + H2O (R04544, EC 2.3.1.85). Catalysed by fatty acid synthase, animal type: 129972142, 129983957, 129984469.
28. trans-Hexadec-2-enoyl-[acp] => Hexadecanoyl-[acp]. Hexadecanoyl-[acp] + NADP+ <=> trans-Hexadec-2-enoyl-[acp] + NADPH + H+ (R04970, EC 2.3.1.85, 1.3.1.-). Catalysed by fatty acid synthase, animal type: 129972142, 129983957, 129984469; mitochondrial enoyl-[acyl-carrier protein] reductase / trans-2-enoyl-CoA reductase: 129963255.

beta-Oxidation (module M00087, complete in this genome):
1. Palmitoyl-CoA => trans-Hexadec-2-enoyl-CoA. Palmitoyl-CoA + FAD <=> trans-Hexadec-2-enoyl-CoA + FADH2 (R01279, EC 1.3.3.6, 1.3.8.7, 1.3.8.9). Catalysed by acyl-CoA oxidase: 129965728, 129965968, 129966161, ACOX1 (129976332); acyl-CoA dehydrogenase: Mcad (129972324); very long chain acyl-CoA dehydrogenase: Acadvl (129988380).
2. trans-Hexadec-2-enoyl-CoA <=> (S)-3-Hydroxyhexadecanoyl-CoA. (S)-3-Hydroxyhexadecanoyl-CoA <=> trans-Hexadec-2-enoyl-CoA + H2O (R04738, EC 4.2.1.17). Catalysed by enoyl-CoA hydratase: 129962056; enoyl-CoA hydratase / long-chain 3-hydroxyacyl-CoA dehydrogenase: Mtpalpha (129981578).
3. (S)-3-Hydroxyhexadecanoyl-CoA <=> 3-Oxopalmitoyl-CoA. (S)-3-Hydroxyhexadecanoyl-CoA + NAD+ <=> 3-Oxopalmitoyl-CoA + NADH + H+ (R04737, EC 1.1.1.211, 1.1.1.35). Catalysed by 3-hydroxyacyl-CoA dehydrogenase: 129972550; enoyl-CoA hydratase / long-chain 3-hydroxyacyl-CoA dehydrogenase: Mtpalpha.
4. 3-Oxopalmitoyl-CoA <=> Tetradecanoyl-CoA + Acetyl-CoA. Tetradecanoyl-CoA + Acetyl-CoA <=> CoA + 3-Oxopalmitoyl-CoA (R03991, EC 2.3.1.16). Catalysed by acetyl-CoA acyltransferase 2: yip2 (129959540); acetyl-CoA acyltransferase: Mtpbeta (129972716).
5. Tetradecanoyl-CoA => trans-Tetradec-2-enoyl-CoA. Tetradecanoyl-CoA + FAD <=> trans-Tetradec-2-enoyl-CoA + FADH2 (R03990, EC 1.3.3.6, 1.3.8.7, 1.3.8.9). Catalysed by acyl-CoA oxidase: 129965728, 129965968, 129966161, ACOX1; acyl-CoA dehydrogenase: Mcad; very long chain acyl-CoA dehydrogenase: Acadvl.
6. trans-Tetradec-2-enoyl-CoA <=> (S)-3-Hydroxytetradecanoyl-CoA. (S)-3-Hydroxytetradecanoyl-CoA <=> trans-Tetradec-2-enoyl-CoA + H2O (R04740, EC 4.2.1.17). Catalysed by enoyl-CoA hydratase: 129962056; enoyl-CoA hydratase / long-chain 3-hydroxyacyl-CoA dehydrogenase: Mtpalpha.
7. (S)-3-Hydroxytetradecanoyl-CoA <=> 3-Oxotetradecanoyl-CoA. (S)-3-Hydroxytetradecanoyl-CoA + NAD+ <=> 3-Oxotetradecanoyl-CoA + NADH (R04739, EC 1.1.1.211, 1.1.1.35). Catalysed by 3-hydroxyacyl-CoA dehydrogenase: 129972550; enoyl-CoA hydratase / long-chain 3-hydroxyacyl-CoA dehydrogenase: Mtpalpha.
8. 3-Oxotetradecanoyl-CoA <=> Lauroyl-CoA + Acetyl-CoA. Lauroyl-CoA + Acetyl-CoA <=> CoA + 3-Oxotetradecanoyl-CoA (R03858, EC 2.3.1.16). Catalysed by acetyl-CoA acyltransferase 2: yip2; acetyl-CoA acyltransferase: Mtpbeta.
9. Lauroyl-CoA => 2-trans-Dodecenoyl-CoA. Lauroyl-CoA + FAD <=> 2-trans-Dodecenoyl-CoA + FADH2 (R03857, EC 1.3.3.6, 1.3.8.7). Catalysed by acyl-CoA oxidase: 129965728, 129965968, 129966161, ACOX1; acyl-CoA dehydrogenase: Mcad.
10. 2-trans-Dodecenoyl-CoA <=> (S)-3-Hydroxydodecanoyl-CoA. (S)-3-Hydroxydodecanoyl-CoA <=> 2-trans-Dodecenoyl-CoA + H2O (R04170, EC 4.2.1.17). Catalysed by enoyl-CoA hydratase: 129962056; enoyl-CoA hydratase / long-chain 3-hydroxyacyl-CoA dehydrogenase: Mtpalpha.
11. (S)-3-Hydroxydodecanoyl-CoA <=> 3-Oxododecanoyl-CoA. (S)-3-Hydroxydodecanoyl-CoA + NAD+ <=> 3-Oxododecanoyl-CoA + NADH + H+ (R04741, EC 1.1.1.211, 1.1.1.35). Catalysed by 3-hydroxyacyl-CoA dehydrogenase: 129972550; enoyl-CoA hydratase / long-chain 3-hydroxyacyl-CoA dehydrogenase: Mtpalpha.
12. 3-Oxododecanoyl-CoA <=> Decanoyl-CoA + Acetyl-CoA. Decanoyl-CoA + Acetyl-CoA <=> CoA + 3-Oxododecanoyl-CoA (R04742, EC 2.3.1.16). Catalysed by acetyl-CoA acyltransferase 2: yip2; acetyl-CoA acyltransferase: Mtpbeta.
13. Decanoyl-CoA => trans-Dec-2-enoyl-CoA. Decanoyl-CoA + FAD <=> trans-Dec-2-enoyl-CoA + FADH2 (R04754, EC 1.3.3.6, 1.3.8.7). Catalysed by acyl-CoA oxidase: 129965728, 129965968, 129966161, ACOX1; acyl-CoA dehydrogenase: Mcad.
14. trans-Dec-2-enoyl-CoA <=> (S)-Hydroxydecanoyl-CoA. (S)-Hydroxydecanoyl-CoA <=> trans-Dec-2-enoyl-CoA + H2O (R04744, EC 4.2.1.17). Catalysed by enoyl-CoA hydratase: 129962056; enoyl-CoA hydratase / long-chain 3-hydroxyacyl-CoA dehydrogenase: Mtpalpha.
15. (S)-Hydroxydecanoyl-CoA <=> 3-Oxodecanoyl-CoA. (S)-Hydroxydecanoyl-CoA + NAD+ <=> 3-Oxodecanoyl-CoA + NADH + H+ (R04743, EC 1.1.1.211, 1.1.1.35). Catalysed by 3-hydroxyacyl-CoA dehydrogenase: 129972550; enoyl-CoA hydratase / long-chain 3-hydroxyacyl-CoA dehydrogenase: Mtpalpha.
16. 3-Oxodecanoyl-CoA <=> Octanoyl-CoA + Acetyl-CoA. Octanoyl-CoA + Acetyl-CoA <=> CoA + 3-Oxodecanoyl-CoA (R03778, EC 2.3.1.16). Catalysed by acetyl-CoA acyltransferase 2: yip2; acetyl-CoA acyltransferase: Mtpbeta.
17. Octanoyl-CoA => trans-Oct-2-enoyl-CoA. Octanoyl-CoA + FAD <=> trans-Oct-2-enoyl-CoA + FADH2 (R03777, EC 1.3.3.6, 1.3.8.7). Catalysed by acyl-CoA oxidase: 129965728, 129965968, 129966161, ACOX1; acyl-CoA dehydrogenase: Mcad.
18. trans-Oct-2-enoyl-CoA <=> (S)-3-Hydroxyoctanoyl-CoA. (S)-3-Hydroxyoctanoyl-CoA <=> trans-Oct-2-enoyl-CoA + H2O (R04746, EC 4.2.1.17). Catalysed by enoyl-CoA hydratase: 129962056; enoyl-CoA hydratase / long-chain 3-hydroxyacyl-CoA dehydrogenase: Mtpalpha.
19. (S)-3-Hydroxyoctanoyl-CoA <=> 3-Oxooctanoyl-CoA. (S)-3-Hydroxyoctanoyl-CoA + NAD+ <=> 3-Oxooctanoyl-CoA + NADH + H+ (R04745, EC 1.1.1.211, 1.1.1.35). Catalysed by 3-hydroxyacyl-CoA dehydrogenase: 129972550; enoyl-CoA hydratase / long-chain 3-hydroxyacyl-CoA dehydrogenase: Mtpalpha.
20. 3-Oxooctanoyl-CoA <=> Hexanoyl-CoA + Acetyl-CoA. Hexanoyl-CoA + Acetyl-CoA <=> CoA + 3-Oxooctanoyl-CoA (R04747, EC 2.3.1.16). Catalysed by acetyl-CoA acyltransferase 2: yip2; acetyl-CoA acyltransferase: Mtpbeta.
21. Hexanoyl-CoA => trans-Hex-2-enoyl-CoA. Hexanoyl-CoA + FAD <=> trans-Hex-2-enoyl-CoA + FADH2 (R04751, EC 1.3.3.6, 1.3.8.1, 1.3.8.7). Catalysed by acyl-CoA oxidase: 129965728, 129965968, 129966161, ACOX1; butyryl-CoA dehydrogenase: 129963927, Arc42 (129968921); acyl-CoA dehydrogenase: Mcad.
22. trans-Hex-2-enoyl-CoA <=> (S)-Hydroxyhexanoyl-CoA. (S)-Hydroxyhexanoyl-CoA <=> trans-Hex-2-enoyl-CoA + H2O (R04749, EC 4.2.1.17). Catalysed by enoyl-CoA hydratase: 129962056; enoyl-CoA hydratase / long-chain 3-hydroxyacyl-CoA dehydrogenase: Mtpalpha.
23. (S)-Hydroxyhexanoyl-CoA <=> 3-Oxohexanoyl-CoA. (S)-Hydroxyhexanoyl-CoA + NAD+ <=> 3-Oxohexanoyl-CoA + NADH + H+ (R04748, EC 1.1.1.211, 1.1.1.35). Catalysed by 3-hydroxyacyl-CoA dehydrogenase: 129972550; enoyl-CoA hydratase / long-chain 3-hydroxyacyl-CoA dehydrogenase: Mtpalpha.
24. 3-Oxohexanoyl-CoA <=> Butanoyl-CoA + Acetyl-CoA. Acetyl-CoA + Butanoyl-CoA <=> CoA + 3-Oxohexanoyl-CoA (R01177, EC 2.3.1.16, 2.3.1.9). Catalysed by acetyl-CoA C-acetyltransferase: Acat1 (129976257), 129981052; acetyl-CoA acyltransferase 2: yip2; acetyl-CoA acyltransferase: Mtpbeta.
25. Butanoyl-CoA <=> Crotonoyl-CoA. Butanoyl-CoA + FAD <=> FADH2 + Crotonoyl-CoA (R01175, EC 1.3.3.6, 1.3.8.1, 1.3.8.7). Catalysed by acyl-CoA oxidase: 129965728, 129965968, 129966161, ACOX1; butyryl-CoA dehydrogenase: 129963927, Arc42; acyl-CoA dehydrogenase: Mcad.
26. Crotonoyl-CoA <=> (S)-3-Hydroxybutanoyl-CoA. (S)-3-Hydroxybutanoyl-CoA <=> Crotonoyl-CoA + H2O (R03026, EC 4.2.1.17). Catalysed by enoyl-CoA hydratase: 129962056; enoyl-CoA hydratase / long-chain 3-hydroxyacyl-CoA dehydrogenase: Mtpalpha.
27. (S)-3-Hydroxybutanoyl-CoA <=> Acetoacetyl-CoA. (S)-3-Hydroxybutanoyl-CoA + NAD+ <=> Acetoacetyl-CoA + NADH + H+ (R01975, EC 1.1.1.35). Catalysed by 3-hydroxyacyl-CoA dehydrogenase: 129972550.
28. Acetoacetyl-CoA <=> Acetyl-CoA. 2 Acetyl-CoA <=> CoA + Acetoacetyl-CoA (R00238, EC 2.3.1.16, 2.3.1.9). Catalysed by acetyl-CoA C-acetyltransferase: Acat1, 129981052; acetyl-CoA acyltransferase 2: yip2; acetyl-CoA acyltransferase: Mtpbeta.

Fatty acid elongation in mitochondria (module M00085, complete in this genome):
1. Acyl-CoA + Acetyl-CoA => 3-Oxoacyl-CoA. Acyl-CoA + Acetyl-CoA <=> CoA + 3-Oxoacyl-CoA (R00391, EC 2.3.1.16). Catalysed by acetyl-CoA acyltransferase 2: yip2; acetyl-CoA acyltransferase: Mtpbeta.
2. 3-Oxoacyl-CoA => (3S)-3-Hydroxyacyl-CoA. (3S)-3-Hydroxyacyl-CoA + NAD+ <=> 3-Oxoacyl-CoA + NADH + H+ (R01778, EC 1.1.1.211, 1.1.1.35). Catalysed by 3-hydroxyacyl-CoA dehydrogenase: 129972550; enoyl-CoA hydratase / long-chain 3-hydroxyacyl-CoA dehydrogenase: Mtpalpha.
3. (3S)-3-Hydroxyacyl-CoA => trans-2,3-Dehydroacyl-CoA. (3S)-3-Hydroxyacyl-CoA <=> trans-2,3-Dehydroacyl-CoA + H2O (R02685, EC 4.2.1.17). Catalysed by enoyl-CoA hydratase: 129962056; enoyl-CoA hydratase / long-chain 3-hydroxyacyl-CoA dehydrogenase: Mtpalpha.
4. trans-2,3-Dehydroacyl-CoA => Acyl-CoA. Acyl-CoA + NADP+ <=> trans-2,3-Dehydroacyl-CoA + NADPH + H+ (R07162, EC 1.3.1.38). Catalysed by mitochondrial enoyl-[acyl-carrier protein] reductase / trans-2-enoyl-CoA reductase: 129963255.
5. From the substrate of step 1: Butanoyl-CoA + Acetyl-CoA <=> 3-Oxohexanoyl-CoA. Reaction R01177 (Acat1, 129981052, yip2, Mtpbeta), as in step 24 of module M00087.
6. 3-Oxohexanoyl-CoA <=> (S)-Hydroxyhexanoyl-CoA. Reaction R04748 (129972550, Mtpalpha), as in step 23 of module M00087.
7. (S)-Hydroxyhexanoyl-CoA <=> trans-Hex-2-enoyl-CoA. Reaction R04749 (129962056, Mtpalpha), as in step 22 of module M00087.
8. trans-Hex-2-enoyl-CoA => Hexanoyl-CoA. trans-Hex-2-enoyl-CoA + NADPH + H+ <=> Hexanoyl-CoA + NADP+ (R06985, EC 1.3.1.38). Catalysed by mitochondrial enoyl-[acyl-carrier protein] reductase / trans-2-enoyl-CoA reductase: 129963255.
9. Hexanoyl-CoA + Acetyl-CoA <=> 3-Oxooctanoyl-CoA. Reaction R04747 (yip2, Mtpbeta), as in step 20 of module M00087.
10. 3-Oxooctanoyl-CoA <=> (S)-3-Hydroxyoctanoyl-CoA. Reaction R04745 (129972550, Mtpalpha), as in step 19 of module M00087.
11. (S)-3-Hydroxyoctanoyl-CoA <=> trans-Oct-2-enoyl-CoA. Reaction R04746 (129962056, Mtpalpha), as in step 18 of module M00087.
12. trans-Oct-2-enoyl-CoA => Octanoyl-CoA. Octanoyl-CoA + NADP+ <=> trans-Oct-2-enoyl-CoA + NADPH + H+ (R03776, EC 1.3.1.38). Catalysed by mitochondrial enoyl-[acyl-carrier protein] reductase / trans-2-enoyl-CoA reductase: 129963255.
13. Octanoyl-CoA + Acetyl-CoA <=> 3-Oxodecanoyl-CoA. Reaction R03778 (yip2, Mtpbeta), as in step 16 of module M00087.
14. 3-Oxodecanoyl-CoA <=> (S)-Hydroxydecanoyl-CoA. Reaction R04743 (129972550, Mtpalpha), as in step 15 of module M00087.
15. (S)-Hydroxydecanoyl-CoA <=> trans-Dec-2-enoyl-CoA. Reaction R04744 (129962056, Mtpalpha), as in step 14 of module M00087.
16. trans-Dec-2-enoyl-CoA => Decanoyl-CoA. Decanoyl-CoA + NADP+ <=> trans-Dec-2-enoyl-CoA + NADPH + H+ (R04753, EC 1.3.1.38). Catalysed by mitochondrial enoyl-[acyl-carrier protein] reductase / trans-2-enoyl-CoA reductase: 129963255.
17. Decanoyl-CoA + Acetyl-CoA <=> 3-Oxododecanoyl-CoA. Reaction R04742 (yip2, Mtpbeta), as in step 12 of module M00087.
18. 3-Oxododecanoyl-CoA <=> (S)-3-Hydroxydodecanoyl-CoA. Reaction R04741 (129972550, Mtpalpha), as in step 11 of module M00087.
19. (S)-3-Hydroxydodecanoyl-CoA <=> 2-trans-Dodecenoyl-CoA. Reaction R04170 (129962056, Mtpalpha), as in step 10 of module M00087.
20. 2-trans-Dodecenoyl-CoA => Lauroyl-CoA. Lauroyl-CoA + NADP+ <=> 2-trans-Dodecenoyl-CoA + NADPH + H+ (R03856, EC 1.3.1.38). Catalysed by mitochondrial enoyl-[acyl-carrier protein] reductase / trans-2-enoyl-CoA reductase: 129963255.
21. Lauroyl-CoA + Acetyl-CoA <=> 3-Oxotetradecanoyl-CoA. Reaction R03858 (yip2, Mtpbeta), as in step 8 of module M00087.
22. 3-Oxotetradecanoyl-CoA <=> (S)-3-Hydroxytetradecanoyl-CoA. Reaction R04739 (129972550, Mtpalpha), as in step 7 of module M00087.
23. (S)-3-Hydroxytetradecanoyl-CoA <=> trans-Tetradec-2-enoyl-CoA. Reaction R04740 (129962056, Mtpalpha), as in step 6 of module M00087.
24. trans-Tetradec-2-enoyl-CoA => Tetradecanoyl-CoA. Tetradecanoyl-CoA + NADP+ <=> trans-Tetradec-2-enoyl-CoA + NADPH + H+ (R03989, EC 1.3.1.38). Catalysed by mitochondrial enoyl-[acyl-carrier protein] reductase / trans-2-enoyl-CoA reductase: 129963255.
25. Tetradecanoyl-CoA + Acetyl-CoA <=> 3-Oxopalmitoyl-CoA. Reaction R03991 (yip2, Mtpbeta), as in step 4 of module M00087.
26. 3-Oxopalmitoyl-CoA <=> (S)-3-Hydroxyhexadecanoyl-CoA. Reaction R04737 (129972550, Mtpalpha), as in step 3 of module M00087.
27. (S)-3-Hydroxyhexadecanoyl-CoA <=> trans-Hexadec-2-enoyl-CoA. Reaction R04738 (129962056, Mtpalpha), as in step 2 of module M00087.
28. trans-Hexadec-2-enoyl-CoA => Palmitoyl-CoA. Palmitoyl-CoA + NADP+ <=> trans-Hexadec-2-enoyl-CoA + NADPH + H+ (R01278, EC 1.3.1.38). Catalysed by mitochondrial enoyl-[acyl-carrier protein] reductase / trans-2-enoyl-CoA reductase: 129963255.

beta-Oxidation, peroxisome, VLCFA (module M00861, complete in this genome):
1. (6Z,9Z,12Z,15Z,18Z,21Z)-Tetracosahexaenoyl-CoA => (2E,6Z,9Z,12Z,15Z,18Z,21Z)-Tetracosaheptaenoyl-CoA. (6Z,9Z,12Z,15Z,18Z,21Z)-Tetracosahexaenoyl-CoA + Oxygen <=> (2E,6Z,9Z,12Z,15Z,18Z,21Z)-Tetracosaheptaenoyl-CoA + Hydrogen peroxide (R07934, EC 1.3.3.6). Catalysed by acyl-CoA oxidase: 129965728, 129965968, 129966161, ACOX1.
2. (2E,6Z,9Z,12Z,15Z,18Z,21Z)-Tetracosaheptaenoyl-CoA => (3R,6Z,9Z,12Z,15Z,18Z,21Z)-3-Hydroxytetracosahexaenoyl-CoA. (3R,6Z,9Z,12Z,15Z,18Z,21Z)-3-Hydroxytetracosahexaenoyl-CoA <=> (2E,6Z,9Z,12Z,15Z,18Z,21Z)-Tetracosaheptaenoyl-CoA + H2O (R07935, EC 4.2.1.119). Catalysed by (3R)-3-hydroxyacyl-CoA dehydrogenase / 3a,7a,12a-trihydroxy-5b-cholest-24-enoyl-CoA hydratase / enoyl-CoA hydratase 2: Mfe2 (129955732).
3. (3R,6Z,9Z,12Z,15Z,18Z,21Z)-3-Hydroxytetracosahexaenoyl-CoA => (6Z,9Z,12Z,15Z,18Z,21Z)-3-Oxotetracosahexaenoyl-CoA. (3R,6Z,9Z,12Z,15Z,18Z,21Z)-3-Hydroxytetracosahexaenoyl-CoA + NAD+ <=> (6Z,9Z,12Z,15Z,18Z,21Z)-3-Oxotetracosahexaenoyl-CoA + NADH + H+ (R07936, EC 1.1.1.-). Catalysed by (3R)-3-hydroxyacyl-CoA dehydrogenase / 3a,7a,12a-trihydroxy-5b-cholest-24-enoyl-CoA hydratase / enoyl-CoA hydratase 2: Mfe2.
4. (6Z,9Z,12Z,15Z,18Z,21Z)-3-Oxotetracosahexaenoyl-CoA => (4Z,7Z,10Z,13Z,16Z,19Z)-Docosahexaenoyl-CoA. (4Z,7Z,10Z,13Z,16Z,19Z)-Docosahexaenoyl-CoA + Acetyl-CoA <=> CoA + (6Z,9Z,12Z,15Z,18Z,21Z)-3-Oxotetracosahexaenoyl-CoA (R07937, EC 2.3.1.176). Catalysed by sterol carrier protein 2: 129981388, 129984360.
5. New starting compound: (6Z,9Z,12Z,15Z,18Z)-Tetracosapentaenoyl-CoA => (2E,6Z,9Z,12Z,15Z,18Z)-Tetracosahexaenoyl-CoA. (6Z,9Z,12Z,15Z,18Z)-Tetracosapentaenoyl-CoA + Oxygen <=> (2E,6Z,9Z,12Z,15Z,18Z)-Tetracosahexaenoyl-CoA + Hydrogen peroxide (R07950, EC 1.3.3.6). Catalysed by acyl-CoA oxidase: 129965728, 129965968, 129966161, ACOX1.
6. (2E,6Z,9Z,12Z,15Z,18Z)-Tetracosahexaenoyl-CoA => (3R,6Z,9Z,12Z,15Z,18Z)-3-Hydroxytetracosapentaenoyl-CoA. (3R,6Z,9Z,12Z,15Z,18Z)-3-Hydroxytetracosapentaenoyl-CoA <=> (2E,6Z,9Z,12Z,15Z,18Z)-Tetracosahexaenoyl-CoA + H2O (R07951, EC 4.2.1.119). Catalysed by (3R)-3-hydroxyacyl-CoA dehydrogenase / 3a,7a,12a-trihydroxy-5b-cholest-24-enoyl-CoA hydratase / enoyl-CoA hydratase 2: Mfe2.
7. (3R,6Z,9Z,12Z,15Z,18Z)-3-Hydroxytetracosapentaenoyl-CoA => (6Z,9Z,12Z,15Z,18Z)-3-Oxotetracosapentaenoyl-CoA. (3R,6Z,9Z,12Z,15Z,18Z)-3-Hydroxytetracosapentaenoyl-CoA + NAD+ <=> (6Z,9Z,12Z,15Z,18Z)-3-Oxotetracosapentaenoyl-CoA + NADH + H+ (R07952, EC 1.1.1.-). Catalysed by (3R)-3-hydroxyacyl-CoA dehydrogenase / 3a,7a,12a-trihydroxy-5b-cholest-24-enoyl-CoA hydratase / enoyl-CoA hydratase 2: Mfe2.
8. (6Z,9Z,12Z,15Z,18Z)-3-Oxotetracosapentaenoyl-CoA => (4Z,7Z,10Z,13Z,16Z)-Docosapentaenoyl-CoA. (4Z,7Z,10Z,13Z,16Z)-Docosapentaenoyl-CoA + Acetyl-CoA <=> CoA + (6Z,9Z,12Z,15Z,18Z)-3-Oxotetracosapentaenoyl-CoA (R07953, EC 2.3.1.176). Catalysed by sterol carrier protein 2: 129981388, 129984360.

Fatty acid biosynthesis, initiation (module M00082, complete in this genome):
1. Acetyl-CoA => Malonyl-CoA. ATP + Acetyl-CoA + HCO3- <=> ADP + Orthophosphate + Malonyl-CoA (R00742, EC 6.4.1.2). Catalysed by acetyl-CoA carboxylase / biotin carboxylase 1: ACC (129958070).
2. Malonyl-CoA => Malonyl-[acyl-carrier protein]. Malonyl-CoA + Acyl-carrier protein <=> CoA + Malonyl-[acyl-carrier protein] (R01626, EC 2.3.1.39, 2.3.1.85). Catalysed by [acyl-carrier-protein] S-malonyltransferase: beg (129984183); fatty acid synthase, animal type: 129972142, 129983957, 129984469.
3. From the substrate of step 1: Acetyl-CoA => Acetyl-[acyl-carrier protein]. Acetyl-CoA + Acyl-carrier protein <=> CoA + Acetyl-[acyl-carrier protein] (R01624, EC 2.3.1.85). Catalysed by fatty acid synthase, animal type: 129972142, 129983957, 129984469.
4. Acetyl-[acyl-carrier protein] + Malonyl-[acyl-carrier protein] => Acetoacetyl-[acp]. Reaction R04355 (129972142, 129983957, 129984469, 129968912), as in step 1 of module M00083.

Further reactions:
  Hexadecanoic acid => Palmitoyl-CoA. ATP + Hexadecanoic acid + CoA <=> AMP + Palmitoyl-CoA + Diphosphate (R01280, EC 6.2.1.3). Catalysed by long-chain-fatty-acid---CoA ligase: Acsl (129960212), 129960304, 129962578, 129963191, 129963273, 129963777, 129963778, 129963779, 129965457, 129971584.
  Hexadecanoyl-[acp] => Hexadecanoic acid. Hexadecanoyl-[acp] + H2O <=> Acyl-carrier protein + Hexadecanoic acid (R01706, EC 2.3.1.85). Catalysed by fatty acid synthase, animal type: 129972142, 129983957, 129984469.
  Hexadecanoyl-[acp] => 3-Oxostearoyl-[acp]. Hexadecanoyl-[acp] + Malonyl-[acyl-carrier protein] <=> 3-Oxostearoyl-[acp] + Acyl-carrier protein + CO2 (R07762, EC 2.3.1.179, 2.3.1.199). Catalysed by 3-oxoacyl-[acyl-carrier-protein] synthase II: 129968912; elongation of very long chain fatty acids protein 6: Baldspot (129966813).
  Palmitoyl-CoA => Hexadecanoic acid. Palmitoyl-CoA + H2O <=> CoA + Hexadecanoic acid (R01274, EC 3.1.2.22). Catalysed by palmitoyl-protein thioesterase: Ppt1 (129981956).
  Palmitoyl-CoA => 3-Oxostearoyl-CoA. Malonyl-CoA + Palmitoyl-CoA <=> 3-Oxostearoyl-CoA + CoA + CO2 (R07758, EC 2.3.1.199). Catalysed by elongation of very long chain fatty acids protein 6: Baldspot.
  3-Oxostearoyl-CoA => 3-Hydroxyoctadecanoyl-CoA. 3-Oxostearoyl-CoA + NADPH + H+ <=> 3-Hydroxyoctadecanoyl-CoA + NADP+ (R07759, EC 1.1.1.330). Catalysed by 17beta-estradiol 17-dehydrogenase / very-long-chain 3-oxoacyl-CoA reductase: 129962950, 129963300.
  3-Hydroxyoctadecanoyl-CoA => (2E)-Octadecenoyl-CoA. 3-Hydroxyoctadecanoyl-CoA <=> (2E)-Octadecenoyl-CoA + H2O (R07760, EC 4.2.1.134). Catalysed by very-long-chain (3R)-3-hydroxyacyl-CoA dehydratase: Hacd1 (129975092), Hacd2 (129984550).
  (2E)-Octadecenoyl-CoA => Stearoyl-CoA. (2E)-Octadecenoyl-CoA + NADPH + H+ <=> Stearoyl-CoA + NADP+ (R07761, EC 1.3.1.93). Catalysed by very-long-chain enoyl-CoA reductase: Sc2 (129972767).
  Links Stearoyl-CoA and Oleoyl-CoA. Stearoyl-CoA + 2 Ferrocytochrome b5 + Oxygen + 2 H+ <=> Oleoyl-CoA + 2 Ferricytochrome b5 + 2 H2O (R02222, EC 1.14.19.1). Catalysed by stearoyl-CoA desaturase (Delta-9 desaturase): 129962241, 129966720, 129966857, 129971821, 129975061, 129975069, 129975151, 129975718, 129975842, 129975942, 129977113.
  L-Palmitoylcarnitine => Palmitoyl-CoA. Palmitoyl-CoA + L-Carnitine <=> CoA + L-Palmitoylcarnitine (R01923, EC 2.3.1.21). Catalysed by carnitine O-palmitoyltransferase 1, liver isoform: 129964245, 129968916, 129987896; carnitine O-palmitoyltransferase 2: CPT2 (129965578).
  Malonate => Malonyl-CoA. ATP + Malonate + CoA <=> AMP + Diphosphate + Malonyl-CoA (R12300, EC 6.2.1.76, 6.2.1.-). Catalysed by malonyl-CoA/methylmalonyl-CoA synthetase: Acsf3 (129961094).

Other genes on the map:
  129956481: elongation of very long chain fatty acids protein 1-like [K10247; EC 2.3.1.199]
  129956482: elongation of very long chain fatty acids protein AAEL008004-like [K10247; EC 2.3.1.199]
  129964137: elongation of very long chain fatty acids protein 7-like [K10247; EC 2.3.1.199]
  129960727: elongation of very long chain fatty acids protein 4-like [K10249; EC 2.3.1.199]
  129961729: elongation of very long chain fatty acids protein 4-like [K10249; EC 2.3.1.199]
  129961912: elongation of very long chain fatty acids protein 4-like isoform X1 [K10249; EC 2.3.1.199]
  129961940: elongation of very long chain fatty acids protein 4-like [K10249; EC 2.3.1.199]
  129962337: elongation of very long chain fatty acids protein 4-like [K10249; EC 2.3.1.199]
  129962385: elongation of very long chain fatty acids protein 4-like [K10249; EC 2.3.1.199]
  129963276: elongation of very long chain fatty acids protein 4-like [K10249; EC 2.3.1.199]
  129963430: elongation of very long chain fatty acids protein 4-like [K10249; EC 2.3.1.199]
  129963727: elongation of very long chain fatty acids protein 4-like isoform X1 [K10249; EC 2.3.1.199]
  129964136: elongation of very long chain fatty acids protein 1-like [K10249; EC 2.3.1.199]
  129956483: elongation of very long chain fatty acids protein 7-like [K10250; EC 2.3.1.199]
  129962504: elongation of very long chain fatty acids protein 1-like [K10250; EC 2.3.1.199]
  129963098: elongation of very long chain fatty acids protein 1-like isoform X1 [K10250; EC 2.3.1.199]
  129963099: elongation of very long chain fatty acids protein AAEL008004-like [K10250; EC 2.3.1.199]
  129963197: elongation of very long chain fatty acids protein 7-like [K10250; EC 2.3.1.199]
  129963440: elongation of very long chain fatty acids protein AAEL008004-like [K10250; EC 2.3.1.199]
  129963507: elongation of very long chain fatty acids protein AAEL008004-like [K10250; EC 2.3.1.199]
  129963569: elongation of very long chain fatty acids protein 7-like [K10250; EC 2.3.1.199]
  129963662: elongation of very long chain fatty acids protein 7-like [K10250; EC 2.3.1.199]
  129963912: elongation of very long chain fatty acids protein 7-like [K10250; EC 2.3.1.199]
  129963913: elongation of very long chain fatty acids protein 7-like isoform X1 [K10250; EC 2.3.1.199]
  129963960: elongation of very long chain fatty acids protein 7-like [K10250; EC 2.3.1.199]
  129975671: elongation of very long chain fatty acids protein AAEL008004-like [K10250; EC 2.3.1.199]
  129969403: estradiol 17-beta-dehydrogenase 8-like [K13370; EC 1.1.1.62, 1.1.1.239]

Modules complete in this genome:
  beta-Oxidation, acyl-CoA synthesis (M00086)
  Fatty acid elongation in endoplasmic reticulum (M00415)
  Fatty acid biosynthesis, initiation (M00082)
  Fatty acid biosynthesis, elongation (M00083)
  Fatty acid elongation in mitochondria (M00085)
  beta-Oxidation (M00087)
  beta-Oxidation, peroxisome, VLCFA (M00861)
